2702.514 (emmamglass/bacterialvaginosis_interactions): Terpenoid backbone biosynthesis
Organism: Gardnerella vaginalis
9 reactions and 7 genes.
The model file names no subsystems; reactions are grouped by the subsystem or pathway that their identifiers have in BiGG, VMH, KEGG or MetaCyc, so a group may be only a fragment of its pathway.
Gene identifiers with a prefix, such as gvh:HMPREF9231_0431, appear to be sequence matches in KEGG and can belong to other species.

1. Hydroxymethylglutaryl-Coa Reductase, EC 1.1.1.88
   Mevalonic acid + 2 NAD + CoA <-> HMG-CoA + 2 NADH + 2 H+  (cytosol)
   Genes: gvh:HMPREF9231_0431

2. Atp:(R)-5-Diphosphomevalonate Carboxy-Lyase (Adding Atp; Isopentenyl-Diphosphate-Forming), EC 4.1.1.33
   5-diphosphomevalonate + ATP -> Isopentenyldiphosphate + ADP + Phosphate + CO2  (cytosol)
   Genes: gvg:HMPREF0421_21152

3. Isopentenylpyrophosphate Isomerase, EC 5.3.3.2
   Isopentenyldiphosphate <-> DMAPP  (cytosol)
   Genes: gvg:HMPREF0421_21151 or piv:NCTC13079_01562

4. (2E,6E)-farnesyl diphosphate synthetase, EC 2.5.1.1
   Isopentenyldiphosphate + DMAPP -> PPi + H+ + Geranyldiphosphate  (cytosol)
   Genes: gvg:HMPREF0421_20604

5. (2E,6E)-farnesyl diphosphate synthase, EC 2.5.1.10
   Geranyldiphosphate + Isopentenyldiphosphate -> Farnesyldiphosphate + PPi + H+  (cytosol)
   Genes: gvg:HMPREF0421_20604

6. Trans,Trans-Farnesyl-Diphosphate:Isopentenyl-Diphosphate Farnesyltranstransferase, EC 2.5.1.29
   Isopentenyldiphosphate + Farnesyldiphosphate -> Geranylgeranyl diphosphate + PPi + H+  (cytosol)
   Genes: gvg:HMPREF0421_20604

7. Di-Trans,Poly-Cis-Decaprenyl-Diphosphate:Isopentenyl-Diphosphate, EC 2.5.1.31
   trans,trans,cis-Geranylgeranyl diphosphate + 7 Isopentenyldiphosphate -> Bactoprenyl diphosphate + 7 PPi + 7 H+  (cytosol)
   Genes: gvg:HMPREF0421_20508

8. (E)-4-hydroxy-3-methylbut-2-en-1-yl diphosphate reductase, EC 1.17.1.2
   1-Hydroxy-2-methyl-2-butenyl 4-diphosphate + NADH + H+ -> H2O + NAD + DMAPP  (cytosol)
   Genes: tfr:BR63_04245

9. (E)-4-hydroxy-3-methylbut-2-en-1-yl diphosphate reductase, EC 1.17.1.2
   NADPH + H+ + 1-Hydroxy-2-methyl-2-butenyl 4-diphosphate -> H2O + NADP + Isopentenyldiphosphate  (cytosol)
   Genes: tfr:BR63_04245

Genes: gvg:HMPREF0421_21151, piv:NCTC13079_01562, gvh:HMPREF9231_0431, gvg:HMPREF0421_20508, gvg:HMPREF0421_21152, tfr:BR63_04245, gvg:HMPREF0421_20604